AGORA2 Salmonella enterica subsp enterica serovar Agona str 49 E 09: Cell wall biosynthesis
Organism: Salmonella enterica subsp enterica serovar Agona str 49 E 09
38 reactions and 40 genes.

1. R07384 (CDPEAS)
   CMP + 2 H+ + Plasmenylethanolamine <=> 1-Alkenyl-2-acylglycerol + CDP-ethanolamine(1-)  (cytosol)
   Genes: WP_000964138.1 or SA49_RS13805
   MetaNetX MNXR17268

2. Ethanolamine ammonia-lyase (ETHAAL), EC 4.3.1.7
   Ethanolamine => Acetaldehyde + Ammonium  (cytosol)
   Genes: (SA49_RS20835 or WP_000769990.1) or (SA49_RS20830 or WP_000372344.1) or (WP_000423763.1 or SA49_RS15035)
   Rhea 15316; KEGG R00749; MetaNetX MNXR97968

3. Ethanolamine phosphorylase (ETHAP), EC 4.99.1.-
   Ethanolamine + phosphate => (2-Aminoethyl)phosphonate + Hydrogen peroxide  (cytosol)
   Genes: SA49_RS23130 or SA49_RS09235
   MetaNetX MNXR15609

4. glucosamine-1-phosphate N-acetyltransferase (G1PACT), EC 2.3.1.157
   Acetyl-CoA + D-Glucosamine 1-phosphate => N-Acetyl-D-glucosamine 1-phosphate + CoA + H+  (cytosol)
   Genes: 1265625.3.4435_5_4.peg
   MetaNetX MNXR2417

5. glutamine synthetase (uaaAgld) (GLNSP1), EC 6.3.1.2
   ATP + Ammonium + Undecaprenyl-diphospho-N-acetylmuramoyl-(N-acetylglucosamine)-L-alanyl-D-glutamyl-L-lysyl-D-alanyl-D-alanine => ADP + H+ + phosphate + Undecaprenyl-diphospho-N-acetylmuramoyl-(N-acetylglucosamine)-L-alanyl-D-glutaminyl-L-lysyl-D-alanyl-D-alanine  (cytosol)
   Genes: SA49_RS23305
   MetaNetX MNXR83019

6. Hexadecanoyl(palmitoyl)-glycerol-3-phosphate O-acyltransferase (HDG3PACT)
   Glycerol 3-phosphate + fa6coa,Iso-C16:0 CoA Isohexadecanoyl-CoA <=> 1-hexadecanoyl-sn-glycerol 3-phosphate + CoA  (cytosol)
   Genes: (SA49_RS23745 or WP_001272784.1) or (SA49_RS15235 and SA49_RS27395)
   MetaNetX MNXR80496

7. phosphoglucosamine mutase (PGAMT), EC 5.4.2.10
   D-Glucosamine 1-phosphate <=> D-Glucosamine 6-phosphate  (cytosol)
   Genes: 1265625.3.1961_3.peg
   MetaNetX MNXR4183

8. Stearoyl-glycerol-3-phosphate O-acyltransferase (SGAT)
   Glycerol 3-phosphate + Stearoyl-CoA (n-C18:0CoA) => 1-octadecanoyl-sn-glycerol 3-phosphate + CoA  (cytosol)
   Genes: (WP_001272784.1 or SA49_RS23745) or (SA49_RS15235 and SA49_RS27395)
   MetaNetX MNXR92341

9. Tetradecanoyl-CoA(myristoyl)-glycerol-3-phosphate O-acyltransferase (TDG3PACT)
   Glycerol 3-phosphate + Tetradecanoyl-CoA (n-C14:0CoA) <=> 1-tetradecanoyl-sn-glycerol 3-phosphate + CoA  (cytosol)
   Genes: (WP_001272784.1 or SA49_RS23745) or (SA49_RS15235 and SA49_RS27395)
   MetaNetX MNXR28660

10. dTDP-4-amino-4,6-dideoxy-D-glucose transaminase (TDPAGTA), EC 2.6.1.59
   dTDP-4-dehydro-6-deoxy-alpha-D-glucose(2-) + L-glutamate => 2-Oxoglutarate + dTDP-4-amino-4,6-dideoxy-D-galactose  (cytosol)
   Genes: SA49_RS25745
   MetaNetX MNXR76035

11. dTDP-4-amino-4,6-dideoxy-D-glucose acetyltransferase (TDPADGAT), EC 2.3.1.210
   Acetyl-CoA + dTDP-4-amino-4,6-dideoxy-D-galactose => CoA + dTDP-4-acetamido-4,6-dideoxy-D-galactose + H+  (cytosol)
   Genes: SA49_RS25750
   MetaNetX MNXR94268

12. DTDP-4-Dehydrorhamnose 3, 5-Epimerase (TDPDRE), EC 5.1.3.13
   dTDP-4-dehydro-6-deoxy-alpha-D-glucose(2-) => dTDP-4-dehydro-6-deoxy-L-mannose(2-)  (cytosol)
   Genes: SA49_RS08890 or WP_001747576.1
   MetaNetX MNXR74752

13. myristoyl-lipoteichoic acid synthesis (n=24), linked, N-acetylglucosamine substituted (TECA5S140), EC 2.7.8.-
   Myristoyllipoteichoic acid (n=24), linked, unsubstituted + 24 UDP-N-acetyl-alpha-D-glucosamine(2-) <=> 24 H+ + Myristoyllipoteichoic acid (n=24), linked, N-acetyl-D-glucosamine + 24 UDP  (cytosol)
   Genes: SA49_RS25780
   MetaNetX MNXR67455

14. palmitoyl-lipoteichoic acid synthesis (n=24), linked, N-acetylglucosamine substituted (TECA5S160), EC 2.7.8.-
   Palmitoyllipoteichoic acid (n=24), linked, unsubstituted + 24 UDP-N-acetyl-alpha-D-glucosamine(2-) <=> 24 H+ + Palmitoyllipoteichoic acid (n=24), linked, N-acetyl-D-glucosamine + 24 UDP  (cytosol)
   Genes: SA49_RS25780
   MetaNetX MNXR67454

15. stearoyl-lipoteichoic acid synthesis (n=24), linked, N-acetylglucosamine substituted (TECA5S180), EC 2.7.8.-
   Stearoyllipoteichoic acid (n=24), linked, unsubstituted + 24 UDP-N-acetyl-alpha-D-glucosamine(2-) <=> 24 H+ + Stearoyllipoteichoic acid (n=24), linked, N-acetyl-D-glucosamine + 24 UDP  (cytosol)
   Genes: SA49_RS25780
   MetaNetX MNXR67456

16. anteisopentadecanoyl-lipoteichoic acid synthesis (n=24), linked, N-acetylglucosamine substituted (TECA5SAI15), EC 2.7.8.-
   Anteisopentadecanoyllipoteichoic acid (n=24), linked, unsubstituted + 24 UDP-N-acetyl-alpha-D-glucosamine(2-) <=> Anteisopentadecanoyllipoteichoic acid (n=24), linked, N-acetyl-D-glucosamine + 24 H+ + 24 UDP  (cytosol)
   Genes: SA49_RS25780
   MetaNetX MNXR67461

17. anteisoheptadecanoyl-lipoteichoic acid synthesis (n=24), linked, N-acetylglucosamine substituted (TECA5SAI17), EC 2.7.8.-
   Anteisoheptadecanoyllipoteichoic acid (n=24), linked, unsubstituted + 24 UDP-N-acetyl-alpha-D-glucosamine(2-) <=> Anteisoheptadecanoyllipoteichoic acid (n=24), linked, N-acetyl-D-glucosamine + 24 H+ + 24 UDP  (cytosol)
   Genes: SA49_RS25780
   MetaNetX MNXR67458

18. isotetradecanoyl-lipoteichoic acid synthesis (n=24), linked, N-acetylglucosamine substituted (TECA5SI14), EC 2.7.8.-
   Isotetradecanoyllipoteichoic acid (n=24), linked, unsubstituted + 24 UDP-N-acetyl-alpha-D-glucosamine(2-) <=> 24 H+ + Isotetradecanoyllipoteichoic acid (n=24), linked, N-acetyl-D-glucosamine + 24 UDP  (cytosol)
   Genes: SA49_RS25780
   MetaNetX MNXR67459

19. isopentadecanoyl-lipoteichoic acid synthesis (n=24), linked, N-acetylglucosamine substituted (TECA5SI15), EC 2.7.8.-
   Isopentadecanoyllipoteichoic acid (n=24), linked, unsubstituted + 24 UDP-N-acetyl-alpha-D-glucosamine(2-) <=> 24 H+ + Isopentadecanoyllipoteichoic acid (n=24), linked, N-acetyl-D-glucosamine + 24 UDP  (cytosol)
   Genes: SA49_RS25780
   MetaNetX MNXR67460

20. isohexadecanoyl-lipoteichoic acid synthesis (n=24), linked, N-acetylglucosamine substituted (TECA5SI16), EC 2.7.8.-
   Isohexadecanoyllipoteichoic acid (n=24), linked, unsubstituted + 24 UDP-N-acetyl-alpha-D-glucosamine(2-) <=> 24 H+ + Isohexadecanoyllipoteichoic acid (n=24), linked, N-acetyl-D-glucosamine + 24 UDP  (cytosol)
   Genes: SA49_RS25780
   MetaNetX MNXR67462

21. isoheptadecanoyl-lipoteichoic acid synthesis (n=24), linked, N-acetylglucosamine substituted (TECA5SI17), EC 2.7.8.-
   Isoheptadecanoyllipoteichoic acid (n=24), linked, unsubstituted + 24 UDP-N-acetyl-alpha-D-glucosamine(2-) <=> 24 H+ + Isoheptadecanoyllipoteichoic acid (n=24), linked, N-acetyl-D-glucosamine + 24 UDP  (cytosol)
   Genes: SA49_RS25780
   MetaNetX MNXR67457

22. UDP-N-acetylenolpyruvoylglucosamine reductase (UAPGR), EC 1.1.1.158
   H+ + NADPH + UDP-N-acetyl-3-O-(1-carboxyvinyl)-D-glucosamine => NADP+ + UDP-N-acetylmuramate  (cytosol)
   Genes: SA49_RS23145 or WP_000149799.1
   MetaNetX MNXR55988

23. UDP-N-acetylmuramoyl-L-alanine synthetase (UAMAS), EC 6.3.2.8
   L-alanine + ATP + UDP-N-acetylmuramate => ADP + H+ + phosphate + UDP-N-acetylmuramoyl-L-alanine  (cytosol)
   Genes: SA49_RS13825 or (WP_000167226.1 or WP_000919206.1)
   MetaNetX MNXR55986

24. UDP-N-acetylmuramoyl-L-alanyl-D-glutamate synthetase (UAMAGS), EC 6.3.2.9
   ATP + D-Glutamate + UDP-N-acetylmuramoyl-L-alanine => ADP + H+ + phosphate + UDP-N-acetylmuramoyl-L-alanyl-D-glutamate  (cytosol)
   Genes: SA49_RS13810
   MetaNetX MNXR5205

25. UDP-N-acetylmuramoyl-L-alanyl-D-glutamate:L-lysine ligase (AMAGLL)
   ATP + L-lysine + UDP-N-acetylmuramoyl-L-alanyl-D-glutamate <=> ADP + H+ + phosphate + UDP-N-acetylmuramoyl-L-alanyl-alpha-D-glutamyl-L-lysine  (cytosol)
   Genes: WP_006493293.1 or SA49_RS12790

26. UDP-N-acetylmuramoyl-L-alanyl-D-glutamyl-meso-2,6-diaminopimelate synthetase (UAAGDS), EC 6.3.2.13
   meso-2,6-Diaminoheptanedioate + ATP + UDP-N-acetylmuramoyl-L-alanyl-D-glutamate => ADP + H+ + phosphate + UDP-N-acetylmuramoyl-L-alanyl-D-gamma-glutamyl-meso-2,6-diaminopimelate  (cytosol)
   Genes: SA49_RS13795
   MetaNetX MNXR5186

27. UDP-N-acetylmuramoyl-L-alanyl-D-glutamyl-meso-2,6-diaminopimeloyl-D-alanyl-D-alanine synthetase (UGMDDS), EC 6.3.2.15
   D-Alanyl-D-alanine + ATP + UDP-N-acetylmuramoyl-L-alanyl-D-gamma-glutamyl-meso-2,6-diaminopimelate => ADP + H+ + phosphate + UDP-N-acetylmuramoyl-L-alanyl-D-glutamyl-meso-2,6-diaminopimeloyl-D-alanyl-D-alanine  (cytosol)
   MetaNetX MNXR5251

28. phospho-N-acetylmuramoyl-pentapeptide-transferase (meso-2,6-diaminopimelate) (PAPPT3), EC 2.7.8.13
   Undecaprenyl phosphate + UDP-N-acetylmuramoyl-L-alanyl-D-glutamyl-meso-2,6-diaminopimeloyl-D-alanyl-D-alanine => Undecaprenyl-diphospho-N-acetylmuramoyl-L-alanyl-D-glutamyl-meso-2,6-diaminopimeloyl-D-alanyl-D-alanine + UMP  (cytosol)
   Genes: WP_000964138.1 or SA49_RS13805
   MetaNetX MNXR4101

29. UDP-N-acetylglucosamine-N-acetylmuramyl-(pentapeptide)pyrophosphoryl-undecaprenol N-acetylglucosamine transferase (UAGPT3), EC 2.4.1.227
   UDP-N-acetyl-alpha-D-glucosamine(2-) + Undecaprenyl-diphospho-N-acetylmuramoyl-L-alanyl-D-glutamyl-meso-2,6-diaminopimeloyl-D-alanyl-D-alanine => H+ + Undecaprenyl-diphospho-N-acetylmuramoyl-(N-acetylglucosamine)-L-ala-D-glu-meso-2,6-diaminopimeloyl-D-ala-D-ala + UDP  (cytosol)
   Genes: WP_000016613.1 or SA49_RS13820
   MetaNetX MNXR55985

30. glutamine synthetase (uaagmda) (GLNSP3), EC 6.3.1.2
   ATP + Ammonium + Undecaprenyl-diphospho-N-acetylmuramoyl-(N-acetylglucosamine)-L-ala-D-glu-meso-2,6-diaminopimeloyl-D-ala-D-ala => ADP + H+ + phosphate + Undecaprenyl-diphospho-N-acetylmuramoyl-(N-acetylglucosamine)-L-alanyl-D-glutaminyl-meso-2,6-diaminopimeloyl-D-alanyl-D-alanine  (cytosol)
   Genes: SA49_RS23305
   MetaNetX MNXR83021

31. Peptidoglycan subunit synthesis (PEPGLY)
   Peptidoglycan polymer (n-1 subunits) + H+ + Undecaprenyl-diphospho-N-acetylmuramoyl-(N-acetylglucosamine)-L-ala-D-glu-meso-2,6-diaminopimeloyl-D-ala-D-ala => Peptidoglycan polymer (n subunits) + CO2 + Undecaprenyl diphosphate  (cytosol)
   Genes: SA49_RS25180 or SA49_RS27780
   MetaNetX MNXR67415

32. undecaprenyl-diphosphatase (UDCPDP), EC 3.6.1.27
   H2O + Undecaprenyl diphosphate => H+ + phosphate + Undecaprenyl phosphate  (cytosol)
   Genes: SA49_RS27385 or WP_001281933.1 or WP_001747665.1
   MetaNetX MNXR55989

33. UDP-N-acetylglucosamine:undecaprenylphosphate N-acetylglucosamine -1-phosphate transferase (ACGAMT), EC 2.7.8.33
   UDP-N-acetyl-alpha-D-glucosamine(2-) + Undecaprenyl phosphate => UMP + Undecaprenyl diphospho N-acetyl-glucosamine  (cytosol)
   Genes: SA49_RS25780
   MetaNetX MNXR81467

34. phospho-N-acetylmuramoyl-pentapeptide-transferase (gamma-glutamate) (PAPPT2), EC 2.7.8.13
   UDP-N-acetylmuramoyl-L-alanyl-gamma-D-glutamyl-L-lysyl-D-alanyl-D-alanine + Undecaprenyl phosphate => Undecaprenyl-diphospho-N-acetylmuramoyl-L-alanyl-gamma-D-glutamyl-L-lysyl-D-alanyl-D-alanine + UMP  (cytosol)
   Genes: SA49_RS13805 or WP_000964138.1
   MetaNetX MNXR55822

35. UDP-N-acetylglucosamine-N-acetylmuramyl-(pentapeptide)pyrophosphoryl-undecaprenol N-acetylglucosamine transferase (UAGPT2), EC 2.4.1.227
   Undecaprenyl-diphospho-N-acetylmuramoyl-L-alanyl-gamma-D-glutamyl-L-lysyl-D-alanyl-D-alanine + UDP-N-acetyl-alpha-D-glucosamine(2-) => H+ + Undecaprenyl-diphospho-N-acetylmuramoyl-(N-acetylglucosamine)-L-alanyl-gamma-D-glutamyl-L-lysyl-D-alanyl-D-alanine + UDP  (cytosol)
   Genes: SA49_RS13820 or WP_000016613.1
   MetaNetX MNXR55984

36. glutamine synthetase (uaaGgla) (GLNSP2), EC 6.3.1.2
   ATP + Ammonium + Undecaprenyl-diphospho-N-acetylmuramoyl-(N-acetylglucosamine)-L-alanyl-gamma-D-glutamyl-L-lysyl-D-alanyl-D-alanine => ADP + H+ + phosphate + Undecaprenyl-diphospho-N-acetylmuramoyl-(N-acetylglucosamine)-L-alanyl-D-isoglutaminyl-L-lysyl-D-alanyl-D-alanine  (cytosol)
   Genes: SA49_RS23305
   MetaNetX MNXR83020

37. Undecaprenyl diphosphate synthase (UDCPDPS), EC 2.5.1.31
   Farnesyl diphosphate + 8 Isopentenyl diphosphate => 8 Diphosphate + Undecaprenyl diphosphate  (cytosol)
   Genes: SA49_RS25390
   MetaNetX MNXR55990

38. URFGTT, EC 2.1.1.-
   2-Octaprenyl-6-methoxy-1,4-benzoquinone + S-Adenosyl-L-methionine => 2-Octaprenyl-3-methyl-6-methoxy-1,4-benzoquinone + S-Adenosyl-L-homocysteine + H+  (cytosol)
   Genes: 1265625.3.4139_13.peg
   MetaNetX MNXR56039

Genes: SA49_RS25780, WP_006493293.1, SA49_RS12790, WP_000964138.1, SA49_RS13805, SA49_RS20835, WP_000769990.1, SA49_RS20830, WP_000372344.1, WP_000423763.1, SA49_RS15035, SA49_RS23130, SA49_RS09235, 1265625.3.4435_5_4.peg, SA49_RS23305, SA49_RS23745, WP_001272784.1, SA49_RS15235, SA49_RS27395, SA49_RS25180, SA49_RS27780, 1265625.3.1961_3.peg, SA49_RS25750, SA49_RS25745, SA49_RS08890, WP_001747576.1, SA49_RS13795, SA49_RS13820, WP_000016613.1, SA49_RS13810, SA49_RS13825, WP_000167226.1, WP_000919206.1, SA49_RS23145, WP_000149799.1, SA49_RS27385, WP_001281933.1, WP_001747665.1, SA49_RS25390, 1265625.3.4139_13.peg